# Cardiolipin Biosynthesis CL(18:0/18:1(9Z)/18:1(9Z)/18:0) (SMP0078372, PW079388)

Organism: Bos taurus
Category: Metabolite Pathway / Metabolic
Propagated by homology from SMP0028174

## Description
Cardiolipin (CL) is an important component of the inner mitochondrial membrane where it constitutes about 20% of the total lipid composition. It is essential for the optimal function of numerous enzymes that are involved in mitochondrial energy metabolism. (Wikipedia) Cardiolipin biosynthesis occurs mainly in the mitochondria, but there also exists an alternative synthesis route for CDP-diacylglycerol that takes place in the endoplasmic reticulum. This second route may supplement this pathway. All membrane-localized enzymes are coloured dark green in the image. First, dihydroxyacetone phosphate (or glycerone phosphate) from glycolysis is used by the cytosolic enzyme glycerol-3-phosphate dehydrogenase [NAD(+)] to synthesize sn-glycerol 3-phosphate. Second, the mitochondrial outer membrane enzyme glycerol-3-phosphate acyltransferase esterifies an acyl-group to the sn-1 position of sn-glycerol 3-phosphate to form 1-acyl-sn-glycerol 3-phosphate (lysophosphatidic acid or LPA). Third, the enzyme 1-acyl-sn-glycerol-3-phosphate acyltransferase converts LPA into phosphatidic acid (PA or 1,2-diacyl-sn-glycerol 3-phosphate) by esterifying an acyl-group to the sn-2 position of the glycerol backbone. PA is then transferred to the inner mitochondrial membrane to continue cardiolipin synthesis. Fourth, magnesium-dependent phosphatidate cytidylyltransferase catalyzes the conversion of PA into CDP-diacylglycerol. Fifth, CDP-diacylglycerol--glycerol-3-phosphate 3-phosphatidyltransferase synthesizes phosphatidylglycerophosphate (PGP). Sixth, phosphatidylglycerophosphatase and protein-tyrosine phosphatase dephosphorylates PGP to form phosphatidylglycerol (PG). Last, cardiolipin synthase catalyzes the synthesis of cardiolipin by transferring a phosphatidyl group from a second CDP-diacylglycerol to PG. It requires a divalent metal cation cofactor.

## Proteins
Glycerol-3-phosphate dehydrogenase [NAD(+)], cytoplasmic (GPD1, Q5EA88); Phosphatidate cytidylyltransferase 2 (CDS2, A0JNC1); Dihydroxyacetone phosphate acyltransferase (GNPAT, A4IF87); CDP-diacylglycerol--glycerol-3-phosphate 3-phosphatidyltransferase, mitochondrial (PGS1, Q2KJ28); CRLS1 protein (CRLS1, A5PJS7); Protein tyrosine phosphatase, mitochondrial 1 (PTPMT1, Q2NKZ7); 1-acyl-sn-glycerol-3-phosphate acyltransferase delta (AGPAT4, Q5E9R2)

## Metabolites
CDP-DG(18:0/18:1(9Z)); CDP-DG(18:1(9Z)/18:0); CL(18:0/18:1(9Z)/18:1(9Z)/18:0); Coenzyme A; Cytidine monophosphate; Cytidine triphosphate; Dihydroxyacetone phosphate; Glycerol 3-phosphate; Hydrogen Ion; LPA(18:0/0:0); NAD; NADH; Oleoyl-CoA; PA(18:0/18:1(9Z)); PG(18:0/18:1(9Z)); PGP(18:0/18:1(9Z)); Phosphate; Pyrophosphate; Stearoyl-CoA; Water

## Reactions and transport
1. NADH + Dihydroxyacetone phosphate + Hydrogen Ion => NAD + Glycerol 3-phosphate; catalysed by Glycerol-3-phosphate dehydrogenase [NAD(+)], cytoplasmic (GPD1)
2. Stearoyl-CoA + Glycerol 3-phosphate => Coenzyme A + LPA(18:0/0:0); catalysed by Dihydroxyacetone phosphate acyltransferase (GNPAT)
3. LPA(18:0/0:0) + Oleoyl-CoA => Coenzyme A + PA(18:0/18:1(9Z)); catalysed by 1-acyl-sn-glycerol-3-phosphate acyltransferase delta (AGPAT4)
4. Transport: PA(18:0/18:1(9Z)) [Mitochondrial Outer Membrane] => PA(18:0/18:1(9Z)) [Mitochondrial Inner Membrane]
5. Cytidine triphosphate + PA(18:0/18:1(9Z)) => CDP-DG(18:0/18:1(9Z)) + Pyrophosphate; catalysed by Phosphatidate cytidylyltransferase 2 (CDS2); EC 2.7.7.41
6. CDP-DG(18:0/18:1(9Z)) + Glycerol 3-phosphate => Cytidine monophosphate + PGP(18:0/18:1(9Z)); catalysed by CDP-diacylglycerol--glycerol-3-phosphate 3-phosphatidyltransferase, mitochondrial (PGS1); EC 2.7.8.5
7. Water + PGP(18:0/18:1(9Z)) => PG(18:0/18:1(9Z)) + Phosphate; catalysed by Protein tyrosine phosphatase, mitochondrial 1 (PTPMT1)
8. PG(18:0/18:1(9Z)) + CDP-DG(18:1(9Z)/18:0) => Cytidine monophosphate + CL(18:0/18:1(9Z)/18:1(9Z)/18:0); catalysed by CRLS1 protein (CRLS1)

## Linked pathways
Glycolysis via Dihydroxyacetone phosphate

## References
PMID 22409430, PMID 16305752, PMID 19393038